P_copri_DSM18205 (cumbof/muODE): glycolysis I (from glucose 6-phosphate)
Organism: an organism or community that the file does not name
43 reactions and 10 genes.

- 2-Phospho-D-glycerate <-> H2O + Phosphoenolpyruvate in the cytosol. 2-phospho-D-glycerate hydro-lyase (phosphoenolpyruvate-forming) (EC 4.2.1.11), no gene assigned. KEGG R00658; MetaNetX MNXR97932.
- H+ + ADP + Phosphoenolpyruvate -> Pyruvate + ATP in the cytosol. ATP:pyruvate 2-O-phosphotransferase (EC 2.7.1.40), encoded by NZ_GG662011_1_40. KEGG R00200; MetaNetX MNXR103371.
- H+ + Phosphoenolpyruvate + GDP -> Pyruvate + GTP in the cytosol. GTP:pyruvate 2-O-phosphotransferase (EC 2.7.1.40), encoded by NZ_GG662011_1_40. KEGG R00430; MetaNetX MNXR100460.
- H+ + Phosphoenolpyruvate + CDP -> Pyruvate + CTP in the cytosol. CTP:pyruvate 2-O-phosphotransferase (EC 2.7.1.40), encoded by NZ_GG662011_1_40. KEGG R00572; MetaNetX MNXR103373.
- CTP + D-fructose-6-phosphate -> H+ + CDP + D-fructose-1,6-bisphosphate in the cytosol. CTP:D-fructose-6-phosphate 1-phosphotransferase (EC 2.7.1.11), encoded by NZ_GG662006_1_232 or NZ_GG662008_1_14. KEGG R00767; MetaNetX MNXR106674.
- H2O + D-fructose-1,6-bisphosphate -> Phosphate + D-fructose-6-phosphate in the cytosol. D-Fructose-1,6-bisphosphate 1-phosphohydrolase (EC 3.1.3.11), encoded by NZ_GG662008_1_25. KEGG R00762; MetaNetX MNXR106670.
- ATP + D-fructose-6-phosphate -> H+ + ADP + D-fructose-1,6-bisphosphate in the cytosol. ATP:D-fructose-6-phosphate 1-phosphotransferase (EC 2.7.1.11), encoded by NZ_GG662006_1_232 or NZ_GG662008_1_14. KEGG R00756; MetaNetX MNXR106666.
- D-fructose-1,6-bisphosphate <-> Glycerone-phosphate + Glyceraldehyde3-phosphate in the cytosol. D-fructose-1,6-bisphosphate D-glyceraldehyde-3-phosphate-lyase (glycerone-phosphate-forming) (EC 4.1.2.13), encoded by NZ_GG662012_1_144. KEGG R01068; MetaNetX MNXR99459.
- Glyceraldehyde3-phosphate <-> Glycerone-phosphate in the cytosol. D-glyceraldehyde-3-phosphate aldose-ketose-isomerase (EC 5.3.1.1), encoded by NZ_GG662011_1_46. KEGG R01015; MetaNetX MNXR104918.
- Sedoheptulose 1,7-bisphosphate <-> Glycerone-phosphate + D-Erythrose4-phosphate in the cytosol. Sedoheptulose 1,7-bisphosphate D-glyceraldehyde-3-phosphate-lyase (EC 4.1.2.13), encoded by NZ_GG662012_1_144. KEGG R01829; MetaNetX MNXR99461.
- D-fructose-1-phosphate <-> Glycerone-phosphate + D-Glyceraldehyde in the cytosol. D-Fructose 1-phosphate D-glyceraldehyde-3-phosphate-lyase (EC 4.1.2.13), encoded by NZ_GG662012_1_144. KEGG R02568; MetaNetX MNXR99460.
- 1,6-di-O-phosphonato-beta-D-fructofuranose <-> Glycerone-phosphate + Glyceraldehyde3-phosphate in the cytosol. beta-D-fructose-1,6-bisphosphate D-glyceraldehyde-3-phosphate-lyase (glycerone-phosphate-forming) (EC 4.1.2.13), encoded by NZ_GG662012_1_144.
- Phosphate + NAD + Glyceraldehyde3-phosphate <-> H+ + NADH + 1,3-Bisphospho-D-glycerate in the cytosol. D-Glyceraldehyde-3-phosphate:NAD+ oxidoreductase(phosphorylating) (EC 1.2.1.12), encoded by NZ_GG662011_1_48 or NZ_GG662014_1_642. KEGG R01061; MetaNetX MNXR100040.
- ATP + 3-Phosphoglycerate <-> ADP + 1,3-Bisphospho-D-glycerate in the cytosol. ATP:3-phospho-D-glycerate 1-phosphotransferase (EC 2.7.2.3), encoded by NZ_GG662011_1_47. KEGG R01512; MetaNetX MNXR102538.
- H+ + 1,3-Bisphospho-D-glycerate -> DPG in the cytosol. 3-phospho-D-glycerate 1,2-phosphomutase (EC 5.4.2.11), no gene assigned. KEGG R01662; MetaNetX MNXR107112.
- H2O + DPG -> Phosphate + 2 H+ + 3-Phosphoglycerate in the cytosol. 2,3-bisphospho-D-glycerate 2-phosphohydrolase (EC 5.4.2.11), no gene assigned.
- 2-Phospho-D-glycerate <-> 3-Phosphoglycerate in the cytosol. 2-Phospho-D-glycerate 2,3-phosphomutase (EC 5.4.2.12), no gene assigned. KEGG R01518; MetaNetX MNXR102547.
- UTP + D-fructose-6-phosphate -> H+ + UDP + D-fructose-1,6-bisphosphate in the cytosol. UTP:D-fructose-6-phosphate 1-phosphotransferase (EC 2.7.1.11), encoded by NZ_GG662006_1_232 or NZ_GG662008_1_14. KEGG R00769; MetaNetX MNXR106676.
- ITP + D-fructose-6-phosphate -> H+ + IDP + D-fructose-1,6-bisphosphate in the cytosol. ITP:D-fructose-6-phosphate 1-phosphotransferase (EC 2.7.1.11), encoded by NZ_GG662006_1_232 or NZ_GG662008_1_14. KEGG R00770; MetaNetX MNXR106677.
- H+ + Phosphoenolpyruvate + IDP -> Pyruvate + ITP in the cytosol. ITP:pyruvate 2-O-phosphotransferase (EC 2.7.1.40), encoded by NZ_GG662011_1_40. KEGG R00724; MetaNetX MNXR103374.
- ITP + Sedoheptulose7-phosphate -> H+ + IDP + Sedoheptulose 1,7-bisphosphate in the cytosol. ITP:Sedoheptulose 7-phosphate 1-phosphotransferase (EC 2.7.1.11), encoded by NZ_GG662006_1_232 or NZ_GG662008_1_14.
- ITP + D-Tagatose 6-phosphate -> H+ + IDP + D-Tagatose 1,6-biphosphate in the cytosol. ITP:D-Tagatose 6-phosphate 1-phosphotransferase (EC 2.7.1.11), encoded by NZ_GG662006_1_232 or NZ_GG662008_1_14. KEGG R03239; MetaNetX MNXR108041.
- ITP + 6-O-phosphonato-beta-D-fructofuranose -> H+ + IDP + 1,6-di-O-phosphonato-beta-D-fructofuranose in the cytosol. ITP:D-fructose-6-phosphate 1-phosphotransferase (EC 2.7.1.11), encoded by NZ_GG662006_1_232 or NZ_GG662008_1_14.
- H2O + 1,6-di-O-phosphonato-beta-D-fructofuranose -> Phosphate + 6-O-phosphonato-beta-D-fructofuranose in the cytosol. beta-D-Fructose 1,6-bisphosphate 1-phosphohydrolase (EC 3.1.3.11), encoded by NZ_GG662008_1_25.
- CTP + 6-O-phosphonato-beta-D-fructofuranose -> H+ + CDP + 1,6-di-O-phosphonato-beta-D-fructofuranose in the cytosol. CTP:D-fructose-6-phosphate 1-phosphotransferase (EC 2.7.1.11), encoded by NZ_GG662006_1_232 or NZ_GG662008_1_14.
- H2O + 1,6-di-O-phosphonato-beta-D-fructofuranose -> Phosphate + D-fructose-6-phosphate in the cytosol. Fructose-bisphosphatase (EC 3.1.3.11), encoded by NZ_GG662008_1_25.
- D-glucose-6-phosphate <-> D-fructose-6-phosphate in the cytosol. D-glucose-6-phosphate aldose-ketose-isomerase (EC 5.3.1.9), encoded by NZ_GG662013_1_168. KEGG R00771; MetaNetX MNXR106678.
- beta-D-Glucose 6-phosphate <-> D-fructose-6-phosphate in the cytosol. beta-D-Glucose 6-phosphate ketol-isomerase (EC 5.3.1.9), encoded by NZ_GG662013_1_168.
- UTP + 6-O-phosphonato-beta-D-fructofuranose -> H+ + UDP + 1,6-di-O-phosphonato-beta-D-fructofuranose in the cytosol. UTP:D-fructose-6-phosphate 1-phosphotransferase (EC 2.7.1.11), encoded by NZ_GG662006_1_232 or NZ_GG662008_1_14.
- 6-O-phosphonato-alpha-D-glucopyranose <-> 6-O-phosphonato-beta-D-fructofuranose in the cytosol. alpha-D-Glucose 6-phosphate ketol-isomerase (EC 5.3.1.9), encoded by NZ_GG662013_1_168.
- ATP + 6-O-phosphonato-beta-D-fructofuranose -> H+ + ADP + 1,6-di-O-phosphonato-beta-D-fructofuranose in the cytosol. ATP:D-fructose-6-phosphate 1-phosphotransferase (EC 2.7.1.11), encoded by NZ_GG662006_1_232 or NZ_GG662008_1_14.
- CTP + Sedoheptulose7-phosphate -> H+ + CDP + Sedoheptulose 1,7-bisphosphate in the cytosol. CTP:Sedoheptulose 7-phosphate 1-phosphotransferase (EC 2.7.1.11), encoded by NZ_GG662006_1_232 or NZ_GG662008_1_14.
- CTP + D-Tagatose 6-phosphate -> H+ + CDP + D-Tagatose 1,6-biphosphate in the cytosol. CTP:D-Tagatose 6-phosphate 1-phosphotransferase (EC 2.7.1.11), encoded by NZ_GG662006_1_232 or NZ_GG662008_1_14. KEGG R03237; MetaNetX MNXR108039.
- H+ + UDP + Phosphoenolpyruvate -> Pyruvate + UTP in the cytosol. UTP:pyruvate 2-O-phosphotransferase (EC 2.7.1.40), encoded by NZ_GG662011_1_40. KEGG R00659; MetaNetX MNXR103372.
- UTP + Sedoheptulose7-phosphate -> H+ + UDP + Sedoheptulose 1,7-bisphosphate in the cytosol. UTP:Sedoheptulose 7-phosphate 1-phosphotransferase (EC 2.7.1.11), encoded by NZ_GG662006_1_232 or NZ_GG662008_1_14.
- UTP + D-Tagatose 6-phosphate -> H+ + UDP + D-Tagatose 1,6-biphosphate in the cytosol. UTP:D-Tagatose 6-phosphate 1-phosphotransferase (EC 2.7.1.11), encoded by NZ_GG662006_1_232 or NZ_GG662008_1_14. KEGG R03238; MetaNetX MNXR108040.
- H+ + Phosphoenolpyruvate + dADP -> Pyruvate + dATP in the cytosol. dATP:pyruvate 2-O-phosphotransferase (EC 2.7.1.40), encoded by NZ_GG662011_1_40. KEGG R01138; MetaNetX MNXR97145.
- H+ + Phosphoenolpyruvate + dGDP -> Pyruvate + dGTP in the cytosol. dGTP:pyruvate 2-O-phosphotransferase (EC 2.7.1.40), encoded by NZ_GG662011_1_40. KEGG R01858; MetaNetX MNXR95613.
- H+ + Phosphoenolpyruvate + NDP -> Pyruvate + NTP in the cytosol. NTP:pyruvate O2-phosphotransferase (EC 2.7.1.40), encoded by NZ_GG662011_1_40. KEGG R02320; MetaNetX MNXR107441.
- ATP + Sedoheptulose7-phosphate -> H+ + ADP + Sedoheptulose 1,7-bisphosphate in the cytosol. ATP:Sedoheptulose 7-phosphate 1-phosphotransferase (EC 2.7.1.11), encoded by NZ_GG662006_1_232 or NZ_GG662008_1_14. KEGG R01843; MetaNetX MNXR102510.
- D-glucose-6-phosphate <-> beta-D-Glucose 6-phosphate in the cytosol. alpha-D-Glucose 6-phosphate ketol-isomerase (EC 5.3.1.9), encoded by NZ_GG662013_1_168.
- ATP + D-Tagatose 6-phosphate -> H+ + ADP + D-Tagatose 1,6-biphosphate in the cytosol. ATP:D-tagatose-6-phosphate 1-phosphotransferase (EC 2.7.1.11), encoded by NZ_GG662006_1_232 or NZ_GG662008_1_14. KEGG R03236; MetaNetX MNXR102509.
- 3-Phospho-D-erythronate <-> H2O + Phosphoenol-4-deoxy-3-tetrulosonate in the cytosol. 3-Phospho-D-erythronate hydro-lyase (EC 4.2.1.11), no gene assigned. KEGG R04206; MetaNetX MNXR108733.

Genes: NZ_GG662011_1_40, NZ_GG662006_1_232, NZ_GG662008_1_14, NZ_GG662008_1_25, NZ_GG662013_1_168, NZ_GG662011_1_46, NZ_GG662011_1_48, NZ_GG662014_1_642, NZ_GG662012_1_144, NZ_GG662011_1_47